Pyrimidine catabolism in Escherichia coli KTE227
Subsystem of AGORA2 Escherichia coli KTE227, a genome-scale metabolic model of Escherichia coli KTE227, version 2.01. It holds 16 reactions and 21 genes.

reaction | equation | compartment | EC | gene rule | PMID
ATP:2-deoxy-5-hydroxymethylcytidine-5-diphosphate phosphotransferase | 2-Deoxy-5-hydroxymethylcytidine-5-diphosphate + ATP <=> 2-Deoxy-5-hydroxymethylcytidine-5-triphosphate + ADP | cytosol | - | WP_000963841.1 | -
Cytosine Deaminase | cytosine + H2O + H+ => Ammonium + uracil | cytosol | 3.5.4.1 | WP_000069181.1 or A17S_RS16870 | -
Pyrimidine-Nucleoside Phosphorylase (Uracil) | phosphate + Uridine <=> alpha-D-Ribose 1-phosphate + uracil | cytosol | 2.4.2.2, 2.4.2.3 | WP_000045178.1 or A17S_RS22040 | -
dCTP aminohydrolase (dUMP-forming) | dCTP + 2 H2O => dUMP + Ammonium + Diphosphate | cytosol | - | WP_000553553.1 or A17S_RS08375 | -
5-Nucleotidase (dUMP) | dUMP + H2O => Deoxyuridine + phosphate | cytosol | 3.1.3.5, 3.1.3.89 | (A17S_RS21310 or A17S_RS16265 or A17S_RS21295 or A17S_RS21305) or A17S_RS05390 | -
Dihydropyrimidinase (5, 6-Dihydrouracil) | 5,6-dihydrouracil + H2O => N-carbamoyl-beta-alaninate + H+ | cytosol | 3.5.2.2 | A17S_RS19855 | -
Dihydropyrimidinase (Dihydrothymine) | 5,6-dihydrothymine + H2O => 3-Ureidoisobutyrate + H+ | cytosol | 3.5.2.2 | A17S_RS19855 | -
DUTP Diphosphatase | dUTP + H2O => dUMP + H+ + Diphosphate | cytosol | 3.6.1.-, 3.6.1.23, 3.6.1.9 | (A17S_RS00290 or WP_000976066.1) or (WP_001305111.1 or WP_000892317.1 or A17S_RS03110) | -
5-Methylcytosine aminohydrolase | 5-Methylcytosine + H2O + H+ => Ammonium + Thymine | cytosol | 3.5.4.1 | WP_000069181.1 or A17S_RS16870 | -
Thymidine Phosphorylase | phosphate + Thymidine <=> 2-Deoxy-D-ribose 1-phosphate + Thymine | cytosol | 2.4.2.2, 2.4.2.4 | A17S_RS18655 or WP_000477823.1 | -
5-Nucleotidase (UMP) | H2O + UMP => phosphate + Uridine | cytosol | 3.1.3.5 | A17S_RS21305 or A17S_RS21295 or A17S_RS16265 or A17S_RS21310 | -
5-Nucleotidase (dCMP) | dCMP + H2O => Deoxycytidine + phosphate | cytosol | 3.1.3.5, 3.1.3.89 | A17S_RS21310 or A17S_RS16265 or A17S_RS21305 or A17S_RS21295 | -
Deoxycytidine Deaminase | Deoxycytidine + H2O + H+ => Deoxyuridine + Ammonium | cytosol | 3.5.4.5 | (WP_000553553.1 or A17S_RS08375) or A17S_RS16015 | -
5-Nucleotidase (CMP) | CMP + H2O => Cytidine + phosphate | cytosol | 3.1.3.5, 3.1.3.91 | A17S_RS21310 or A17S_RS16265 or A17S_RS21295 or A17S_RS21305 | -
Cytidine Deaminase | Cytidine + H2O + H+ => Ammonium + Uridine | cytosol | 3.5.4.5 | (A17S_RS08375 or WP_000553553.1) or A17S_RS16015 | -
5-Nucleotidase (dTMP) | dTMP + H2O => phosphate + Thymidine | cytosol | 3.1.3.35, 3.1.3.5, 3.1.3.89 | A17S_RS21295 or A17S_RS21305 or A17S_RS16265 or A17S_RS21310 | -